Lactobacillus spicheri strain LP38 (Tjmoutinho/Lactobacillus): Glycerophospholipid metabolism
Organism: Levilactobacillus spicheri
9 reactions and 9 genes.
The model file names no subsystems; reactions are grouped by the subsystem or pathway that their identifiers have in BiGG, VMH, KEGG or MetaCyc, so a group may be only a fragment of its pathway.

- H2O + Serine phosphoethanolamine <-> L-Serine + H+ + Phosphoethanolamine in the cytosol. Serine-phosphoethanolamine ethanolaminephosphohydrolase (EC 3.1.4.13), encoded by 216463_._3_._peg_._2079.
- CTP + Phosphoethanolamine <-> PPi + CDPethanolamine in the cytosol. CTP:ethanolamine-phosphate cytidylyltransferase (EC 2.7.7.14), encoded by 216463_._3_._peg_._2523.
- H2O + Glycerophosphocholine -> H+ + Glycerol-3-phosphate + Choline in the cytosol. sn-Glycero-3-phosphocholine glycerophosphohydrolase (EC 3.1.4.2, 3.1.4.46), encoded by 216463_._3_._peg_._1634 or 216463_._3_._peg_._2698 or 216463_._3_._peg_._773.
- NADP + Glycerol-3-phosphate <-> NADPH + H+ + Glycerone-phosphate in the cytosol. sn-Glycerol-3-phosphate:NADP+ 2-oxidoreductase (EC 1.1.1.94), encoded by 216463_._3_._peg_._120 or 216463_._3_._peg_._120.
- NAD + Glycerol-3-phosphate <-> NADH + H+ + Glycerone-phosphate in the cytosol. sn-Glycerol-3-phosphate:NAD+ 2-oxidoreductase (EC 1.1.1.8, 1.1.1.94), encoded by 216463_._3_._peg_._120 or 216463_._3_._peg_._120.
- H2O + Glycerophosphoethanolamine <-> H+ + Glycerol-3-phosphate + Aminoethanol in the cytosol. sn-Glycero-3-phosphoethanolamine glycerophosphohydrolase (EC 3.1.4.2, 3.1.4.46), encoded by 216463_._3_._peg_._1634 or 216463_._3_._peg_._2698 or 216463_._3_._peg_._773.
- CTP + Glycerol-3-phosphate <-> PPi + CDPglycerol in the cytosol. CTP:sn-glycerol-3-phosphate cytidylyltransferase (EC 2.7.7.39), encoded by 216463_._3_._peg_._1874.
- Aminoethanol <-> NH3 + Acetaldehyde in the cytosol. ethanolamine ammonia-lyase (acetaldehyde-forming) (EC 4.3.1.7), encoded by 216463_._3_._peg_._2010.
- ATP + Choline <-> ADP + H+ + Phosphocholine in the cytosol. ATP:choline phosphotransferase (EC 2.7.1.32), encoded by 216463_._3_._peg_._2383.

Genes: 216463_._3_._peg_._2010, 216463_._3_._peg_._120, 216463_._3_._peg_._2079, 216463_._3_._peg_._1634, 216463_._3_._peg_._2698, 216463_._3_._peg_._773, 216463_._3_._peg_._2523, 216463_._3_._peg_._2383, 216463_._3_._peg_._1874